Path2Models BMID000000142783: Phenylalanine, tyrosine and tryptophan biosynthesis
Organism: Listeria monocytogenes SLCC2755
29 reactions and 21 genes.
The model assigns no subsystems; reactions are grouped by the KEGG pathway of their KEGG reaction, so a group may be only a fragment of its pathway. Arrows are two-way because the pipeline did not curate directions.

1. L-serine hydro-lyase [adding 1-C-(indol-3-yl)glycerol 3-phosphate; L-tryptophan and glyceraldehyde-3-phosphate-forming], EC 4.2.1.20
   H2O + D-glyceraldehyde 3-phosphate + L-tryptophan zwitterion <-> L-serine + (1S,2R)-1-C-(indol-3-yl)glycerol 3-phosphate(2-)  (intracellular)
   Genes: LMOSLCC2755_1637 or LMOSLCC2755_1638

2. (1S,2R)-1-C-(indol-3-yl)glycerol 3-phosphate D-glyceraldehyde-3-phosphate-lyase, EC 4.1.2.8, 4.2.1.20
   indole + D-glyceraldehyde 3-phosphate <-> (1S,2R)-1-C-(indol-3-yl)glycerol 3-phosphate(2-)  (intracellular)
   Genes: LMOSLCC2755_1637

3. 1-(2-Carboxyphenylamino)-1-deoxy-D-ribulose-5-phosphate carboxy-lyase(cyclizing), EC 4.1.1.48
   H(+) + 1-(2-carboxylatophenylamino)-1-deoxy-D-ribulose 5-phosphate(3-) <-> CO(2) + H2O + (1S,2R)-1-C-(indol-3-yl)glycerol 3-phosphate(2-)  (intracellular)
   Genes: LMOSLCC2755_1640

4. prephenate hydro-lyase (decarboxylating; phenylpyruvate-forming), EC 1.3.1.12, 4.2.1.51, 4.2.1.91
   H(+) + prephenate <-> CO(2) + H2O + keto-phenylpyruvate  (intracellular)
   Genes: LMOSLCC2755_1543

5. L-arogenate hydro-lyase (decarboxylating; L-phenylalanine-forming), EC 4.2.1.51, 4.2.1.91
   H(+) + L-arogenate(1-) <-> CO(2) + H2O + L-phenylalanine  (intracellular)
   Genes: LMOSLCC2755_1543

6. Prephenate:NAD+ oxidoreductase(decarboxylating), EC 1.3.1.12, 1.3.1.43, 1.3.1.52
   prephenate + NAD(+) <-> NADH(2-) + CO(2) + 3-(4-hydroxyphenyl)pyruvate  (intracellular)
   Genes: LMOSLCC2755_1984

7. L-tyrosine:2-oxoglutarate aminotransferase, EC 2.6.1.1, 2.6.1.5, 2.6.1.57, 2.6.1.9
   2-oxoglutarate + L-tyrosine zwitterion <-> 3-(4-hydroxyphenyl)pyruvate + L-glutamate  (intracellular)
   Genes: LMOSLCC2755_1957 or LMOSLCC2755_1985

8. Prephenate:NADP+ oxidoreductase(decarboxylating), EC 1.3.1.13, 1.3.1.43
   CO(2) + 3-(4-hydroxyphenyl)pyruvate + NADPH <-> NADP(+) + prephenate  (intracellular)
   Genes: LMOSLCC2755_1984

9. Shikimate:NADP+ 3-oxidoreductase, EC 1.1.1.25, 1.1.1.282
   H(+) + NADPH + 3-Dehydroshikimate <-> NADP(+) + shikimate  (intracellular)
   Genes: LMOSLCC2755_0489 or LMOSLCC2755_1496 or LMOSLCC2755_2304

10. ATP:shikimate 3-phosphotransferase, EC 2.7.1.71
   H(+) + 3-phosphoshikimate + ADP <-> ATP + shikimate  (intracellular)
   Genes: LMOSLCC2755_1807

11. Shikimate:pyrroloquinoline-quinone 3-oxidoreductase, EC 1.1.5.8, 1.1.99.25
   3-Dehydroshikimate + pyrroloquinoline quinol(3-) <-> pyrroloquinoline quinone + shikimate  (intracellular)
   Genes: LMOSLCC2755_0489 or LMOSLCC2755_1496 or LMOSLCC2755_2304

12. shikimate:NAD+ 3-oxidoreductase, EC 1.1.1.-, 1.1.1.25, 1.1.1.282
   H(+) + NADH(2-) + 3-Dehydroshikimate <-> shikimate + NAD(+)  (intracellular)
   Genes: LMOSLCC2755_0489 or LMOSLCC2755_1496 or LMOSLCC2755_2304

13. L-phenylalanine:NAD+ oxidoreductase (deaminating), EC 1.4.1.20, 1.4.1.9
   H2O + NAD(+) + L-phenylalanine <-> H(+) + NADH(2-) + NH4(+) + keto-phenylpyruvate  (intracellular)
   Genes: LMOSLCC2755_1957 or LMOSLCC2755_1985

14. chorismate pyruvate-lyase (amino-accepting; anthranilate-forming), EC 4.1.3.27
   H(+) + anthranilate + H2O + pyruvate <-> NH4(+) + chorismate(2-)  (intracellular)
   Genes: LMOSLCC2755_1642 or LMOSLCC2755_1643

15. 5-O-(1-Carboxyvinyl)-3-phosphoshikimate phosphate-lyase (chorismate-forming), EC 4.2.3.5
   chorismate(2-) + phosphate <-> 5-O-(1-carboxylatovinyl)-3-phosphonatoshikimate  (intracellular)
   Genes: LMOSLCC2755_1988

16. Phosphoenolpyruvate:3-phosphoshikimate 5-O-(1-carboxyvinyl)-transferase, EC 2.5.1.19
   3-phosphoshikimate + phosphoenolpyruvate <-> 5-O-(1-carboxylatovinyl)-3-phosphonatoshikimate + phosphate  (intracellular)
   Genes: LMOSLCC2755_1983

17. Chorismate pyruvate-lyase (amino-accepting), EC 4.1.3.27
   H(+) + anthranilate + pyruvate + L-glutamate <-> chorismate(2-) + L-glutamine zwitterion  (intracellular)
   Genes: LMOSLCC2755_1642 or LMOSLCC2755_1643

18. Chorismate pyruvatemutase, EC 5.4.99.5
   chorismate(2-) <-> prephenate  (intracellular)
   Genes: LMOSLCC2755_1609 or LMOSLCC2755_1986

19. L-Phenylalanine:oxygen oxidoreductase (deaminating), EC 1.4.3.2
   H2O + dioxygen + L-phenylalanine <-> NH4(+) + keto-phenylpyruvate + hydrogen peroxide  (intracellular)
   Genes: LMOSLCC2755_1957 or LMOSLCC2755_1985

20. L-Tyrosine:oxygen oxidoreductase (deaminating), EC 1.4.3.2
   H(+) + H2O + dioxygen + L-tyrosine zwitterion <-> H(+) + NH4(+) + 3-(4-hydroxyphenyl)pyruvate + hydrogen peroxide  (intracellular)
   Genes: LMOSLCC2755_1957 or LMOSLCC2755_1985

21. L-tyrosine:pyruvate aminotransferase, EC 2.6.1.58
   pyruvate + L-tyrosine zwitterion <-> 3-(4-hydroxyphenyl)pyruvate + L-alanine zwitterion  (intracellular)
   Genes: LMOSLCC2755_1957 or LMOSLCC2755_1985

22. L-phenylalanine:pyruvate aminotransferase, EC 2.6.1.58
   pyruvate + L-phenylalanine <-> keto-phenylpyruvate + L-alanine zwitterion  (intracellular)
   Genes: LMOSLCC2755_1957 or LMOSLCC2755_1985

23. L-Phenylalanine:2-oxoglutarate aminotransferase, EC 2.6.1.1, 2.6.1.24, 2.6.1.42, 2.6.1.5, 2.6.1.57, 2.6.1.58, 2.6.1.60, 2.6.1.7, 2.6.1.9
   2-oxoglutarate + L-phenylalanine <-> keto-phenylpyruvate + L-glutamate  (intracellular)
   Genes: LMOSLCC2755_1985 or LMOSLCC2755_1957

24. L-serine hydro-lyase (adding indole; L-tryptophan-forming), EC 4.2.1.122, 4.2.1.20
   H2O + L-tryptophan zwitterion <-> indole + L-serine  (intracellular)
   Genes: LMOSLCC2755_1638 or LMOSLCC2755_1637

25. Phosphoenolpyruvate:D-erythrose-4-phosphate C-(1-carboxyvinyl)transferase (phosphate hydrolysing, 2-carboxy-2-oxoethyl-forming), EC 2.5.1.54, 4.1.2.15
   H2O + D-erythrose 4-phosphate(2-) + phosphoenolpyruvate <-> 7-phospho-2-dehydro-3-deoxy-D-arabino-heptonate + phosphate  (intracellular)
   Genes: LMOSLCC2755_1609

26. 2-Dehydro-3-deoxy-D-arabino-heptonate 7-phosphate phosphate-lyase (cyclyzing), EC 4.2.3.4, 4.6.1.3
   (-)-3-dehydroquinate + phosphate <-> 7-phospho-2-dehydro-3-deoxy-D-arabino-heptonate  (intracellular)
   Genes: LMOSLCC2755_1987

27. N-(5-Phospho-D-ribosyl)anthranilate:pyrophosphate phosphoribosyl-transferase, EC 2.4.2.18
   anthranilate + 5-phosphoribosyl diphosphate <-> diphosphate(3-) + N-(5-phosphonato-beta-D-ribosyl)anthranilate  (intracellular)
   Genes: LMOSLCC2755_1641

28. N-(5-Phospho-beta-D-ribosyl)anthranilate ketol-isomerase, EC 5.3.1.24
   N-(5-phosphonato-beta-D-ribosyl)anthranilate <-> 1-(2-carboxylatophenylamino)-1-deoxy-D-ribulose 5-phosphate(3-)  (intracellular)
   Genes: LMOSLCC2755_1639

29. 3-Dehydroquinate hydro-lyase, EC 4.2.1.10
   H2O + 3-Dehydroshikimate <-> (-)-3-dehydroquinate  (intracellular)
   Genes: LMOSLCC2755_0490